Path2Models BMID000000142602: Tyrosine metabolism
Organism: Pantoea ananatis PA13
7 reactions and 9 genes.
The model assigns no subsystems; reactions are grouped by the KEGG pathway of their KEGG reaction, so a group may be only a fragment of its pathway. Arrows are two-way because the pipeline did not curate directions.

1. 4-Hydroxyphenylpyruvate:oxygen oxidoreductase (hydroxylating,decarboxylating) (MNXR120_i), EC 1.13.11.27
   CO(2) + homogentisate <-> 3-(4-hydroxyphenyl)pyruvate + dioxygen  (intracellular)
   Genes: PAGR_RS03790

2. L-tyrosine:2-oxoglutarate aminotransferase (MNXR32524_i), EC 2.6.1.1, 2.6.1.5, 2.6.1.57, 2.6.1.9
   2-oxoglutarate + L-tyrosine zwitterion <-> 3-(4-hydroxyphenyl)pyruvate + L-glutamate  (intracellular)
   Genes: hisC or PAGR_RS20565

3. L-Tyrosine:oxygen oxidoreductase (deaminating) (MNXR14134_i), EC 1.4.3.2
   H(+) + H2O + dioxygen + L-tyrosine zwitterion <-> H(+) + NH4(+) + 3-(4-hydroxyphenyl)pyruvate + hydrogen peroxide  (intracellular)
   Genes: hisC or PAGR_RS20565

4. L-tyrosine:pyruvate aminotransferase (MNXR18726_i), EC 2.6.1.58
   pyruvate + L-tyrosine zwitterion <-> 3-(4-hydroxyphenyl)pyruvate + L-alanine zwitterion  (intracellular)
   Genes: hisC or PAGR_RS20565

5. Succinate-semialdehyde:NADP+ oxidoreductase (MNXR4910_i), EC 1.2.1.16, 1.2.1.79
   2 H(+) + succinate(2-) + NADPH <-> 4-oxobutanoate + H2O + NADP(+)  (intracellular)
   Genes: PAGR_RS02490 or PAGR_RS08290 or PAGR_RS13965

6. Succinate-semialdehyde:NAD+ oxidoreductase (MNXR4909_i), EC 1.2.1.16, 1.2.1.24
   2 H(+) + NADH(2-) + succinate(2-) <-> 4-oxobutanoate + H2O + NAD(+)  (intracellular)
   Genes: PAGR_RS02490 or PAGR_RS08290 or PAGR_RS13965

7. 3,4-dihydroxyphenylethyleneglycol:NAD+ oxidoreductase (MNXR111_i), EC 1.1.1.1
   3,4-dihydroxyphenylethyleneglycol + NAD(+) <-> H(+) + NADH(2-) + 3,4-dihydroxymandelaldehyde  (intracellular)
   Genes: PAGR_RS07630 or adhE or adhP

Genes: PAGR_RS03790, PAGR_RS02490, PAGR_RS08290, PAGR_RS13965, PAGR_RS07630, adhE, adhP, hisC, PAGR_RS20565